Staurosporine biosynthesis - Serratia plymuthica S13
KEGG pathway sry00404
Organism: Serratia plymuthica S13 (Prokaryotes > Bacteria > Enterobacteria > Serratia)
The steps and any description are KEGG's general ones. This genome's genes are matched to them by orthology.
Class: Metabolism > Biosynthesis of other secondary metabolites

[Pyrrolnitrin biosynthesis, tryptophan => pyrrolnitrin (module M00790, complete in this genome)]
1. L-Tryptophan => 7-Chloro-L-tryptophan. L-Tryptophan + FADH2 + Cl- + Oxygen + H+ <=> 7-Chloro-L-tryptophan + FAD + 2 H2O (R09570, EC 1.14.19.9). Catalysed by tryptophan 7-halogenase: M621_21745.
2. 7-Chloro-L-tryptophan => Monodechloroaminopyrrolnitrin. 7-Chloro-L-tryptophan + Oxygen <=> Monodechloroaminopyrrolnitrin + CO2 + 2 H2O (R11105). Catalysed by monodechloroaminopyrrolnitrin synthase: M621_21740.
3. Monodechloroaminopyrrolnitrin => Aminopyrrolnitrin. Monodechloroaminopyrrolnitrin + FADH2 + Cl- + Oxygen + H+ <=> Aminopyrrolnitrin + FAD + 2 H2O (R11106, EC 1.14.19.-). Catalysed by tetracycline 7-halogenase / FADH2 O2-dependent halogenase: M621_21735.
4. Aminopyrrolnitrin => Pyrrolnitrin. Aminopyrrolnitrin + 2 NADPH + 2 Oxygen + 2 H+ <=> Pyrrolnitrin + 2 NADP+ + 2 H2O (R11107, EC 1.14.13.-). Catalysed by aminopyrrolnitrin oxygenase: M621_21730.

[Modules complete in this genome]
  Pyrrolnitrin biosynthesis, tryptophan => pyrrolnitrin (M00790)
